De Novo Triacylglycerol Biosynthesis TG(22:0/i-14:0/i-22:0) (SMP0106312, PW107353)

Organism: Rattus norvegicus
Category: Metabolic

Summary:
A triglyceride (TG, triacylglycerol, TAG, or triacylglyceride) is an ester derived from glycerol and three fatty acids. Triglycerides are the main constituents of body fat in humans and other animals, as well as vegetable fat. They are also present in the blood to enable the bidirectional transference of adipose fat and blood glucose from the liver, and are a major component of human skin oils (Wikipedia). De novo biosynthesis of triglycerides is also known as the phosphatidic acid pathway, and it is mainly associated with the liver and adipose tissue. All membrane-localized enzymes are coloured dark green in the image. First, dihydroxyacetone phosphate (or glycerone phosphate) from glycolysis is used by the cytosolic enzyme glycerol-3-phosphate dehydrogenase [NAD(+)] to synthesize sn-glycerol 3-phosphate. Second, the mitochondrial outer membrane enzyme glycerol-3-phosphate acyltransferase esterifies an acyl-group to the sn-1 position of sn-glycerol 3-phosphate to form 1-acyl-sn-glycerol 3-phosphate (lysophosphatidic acid or LPA). The next three steps are localized to the endoplasmic reticulum membrane. The enzyme 1-acyl-sn-glycerol-3-phosphate acyltransferase converts LPA into phosphatidic acid (1,2-diacyl-sn-glycerol 3-phosphate) by esterifying an acyl-group to the sn-2 position of the glycerol backbone. Next, magnesium-dependent phosphatidate phosphatase catalyzes the conversion of phosphatidic acid into diacylglycerol. Last, the enzyme diacylglycerol O-acyltransferase synthesizes triacylglycerol from diacylglycerol and a fatty acyl-CoA.

Proteins:
Glycerol-3-phosphate dehydrogenase [NAD(+)] (Gpd1l, D3ZAP9); Glycerol-3-phosphate acyltransferase 2, mitochondrial (Gpat2, D3ZI76); 1-acylglycerol-3-phosphate O-acyltransferase 1; Lipin 2; Diacylglycerol O-acyltransferase 1 (Dgat1, Q9ERM3)

Metabolites:
Coenzyme A; DG(22:0/i-14:0/0:0); Dihydroxyacetone phosphate; Docosanoyl-CoA; Glycerol 3-phosphate; Hydrogen Ion; Isodocosanoyl-CoA; Isotetradecanoyl-CoA; LPA(22:0/0:0); NAD; NADH; PA(22:0/i-14:0); Phosphate; TG(22:0/i-14:0/i-22:0); Water

Reactions:
1. NADH + Dihydroxyacetone phosphate + Hydrogen Ion => NAD + Glycerol 3-phosphate; catalysed by Glycerol-3-phosphate dehydrogenase [NAD(+)], cytoplasmic (Gpd1l)
2. Docosanoyl-CoA + Glycerol 3-phosphate => Coenzyme A + LPA(22:0/0:0); catalysed by Glycerol-3-phosphate acyltransferase 2, mitochondrial (Gpat2)
3. Transport: LPA(22:0/0:0) [Mitochondrial Outer Membrane] => LPA(22:0/0:0) [Endoplasmic Reticulum Membrane]
4. Isotetradecanoyl-CoA + LPA(22:0/0:0) => Coenzyme A + PA(22:0/i-14:0); catalysed by 1-acylglycerol-3-phosphate O-acyltransferase 1
5. Water + PA(22:0/i-14:0) => DG(22:0/i-14:0/0:0) + Phosphate; catalysed by Lipin 2
6. DG(22:0/i-14:0/0:0) + Isodocosanoyl-CoA => Coenzyme A + TG(22:0/i-14:0/i-22:0); catalysed by Diacylglycerol O-acyltransferase (Dgat1)

Linked pathways:
Glycolysis via Dihydroxyacetone phosphate